One subsystem of iOcol (maureencarey/paradigm), a genome-scale metabolic model of an organism or community that the file does not name: 3 reactions.
The model file names no subsystems; reactions are grouped by the subsystem or pathway that their identifiers have in BiGG, VMH, KEGG or MetaCyc, so a group may be only a fragment of its pathway.

reaction | equation | compartment | EC | gene rule | PMID
UDP N acetylglucosamine diphosphorylase | N-Acetyl-D-glucosamine 1-phosphate + H+ + UTP => Diphosphate + UDP-N-acetyl-D-galactosamine | cytoplasm | 2.7.7.23 | - | -
Chitin synthase | UDP-N-acetyl-D-galactosamine => Chitin monomer + H+ + UDP | cytoplasm | - | - | -
Glutamine synthetase | ATP + L-Glutamate + Ammonium => ADP + L-Glutamine + H+ + Phosphate | cytoplasm | 6.3.1.2 | - | -

Subsystem: Glutamate metabolism